Cardiolipin Biosynthesis CL(a-13:0/i-13:0/a-15:0/i-12:0)[rac] (PW588025)

Organism: Bos taurus
Category: Metabolic
Propagated by homology from PW386762

Summary:
Cardiolipin (CL) is an important component of the inner mitochondrial membrane where it constitutes about 20% of the total lipid composition. It is essential for the optimal function of numerous enzymes that are involved in mitochondrial energy metabolism (Wikipedia). Cardiolipin biosynthesis occurs mainly in the mitochondria, but there also exists an alternative synthesis route for CDP-diacylglycerol that takes place in the endoplasmic reticulum. This second route may supplement this pathway. All membrane-localized enzymes are coloured dark green in the image. First, dihydroxyacetone phosphate (or glycerone phosphate) from glycolysis is used by the cytosolic enzyme glycerol-3-phosphate dehydrogenase [NAD(+)] to synthesize sn-glycerol 3-phosphate. Second, the mitochondrial outer membrane enzyme glycerol-3-phosphate acyltransferase esterifies an acyl-group to the sn-1 position of sn-glycerol 3-phosphate to form 1-acyl-sn-glycerol 3-phosphate (lysophosphatidic acid or LPA). Third, the enzyme 1-acyl-sn-glycerol-3-phosphate acyltransferase converts LPA into phosphatidic acid (PA or 1,2-diacyl-sn-glycerol 3-phosphate) by esterifying an acyl-group to the sn-2 position of the glycerol backbone. PA is then transferred to the inner mitochondrial membrane to continue cardiolipin synthesis. Fourth, magnesium-dependent phosphatidate cytidylyltransferase catalyzes the conversion of PA into CDP-diacylglycerol. Fifth, CDP-diacylglycerol--glycerol-3-phosphate 3-phosphatidyltransferase synthesizes phosphatidylglycerophosphate (PGP). Sixth, phosphatidylglycerophosphatase and protein-tyrosine phosphatase dephosphorylates PGP to form phosphatidylglycerol (PG). Last, cardiolipin synthase catalyzes the synthesis of cardiolipin by transferring a phosphatidyl group from a second CDP-diacylglycerol to PG. It requires a divalent metal cation cofactor.

Reactions among these elements:
1. Dihydroxyacetone phosphate + NADH => Glycerol 3-phosphate + NAD; enzyme: Glycerol-3-phosphate dehydrogenase [NAD(+)], cytoplasmic (GPD1)
2. Anteisotridecanoyl-CoA + Glycerol 3-phosphate => Coenzyme A + LysoPA(a-13:0/0:0); enzyme: Glycerol-3-phosphate acyltransferase
3. LysoPA(a-13:0/0:0) + Isotridecanoyl-CoA => PA(a-13:0/i-13:0) + Coenzyme A; enzyme: 1-Acyl-sn-glycerol-3-phosphate acyltransferase epsilon
4. Cytidine triphosphate + PA(a-13:0/i-13:0) => Pyrophosphate + CDP-DG(a-13:0/i-13:0); enzyme: Phosphatidate cytidylyltransferase 2
5. CDP-DG(a-13:0/i-13:0) + Glycerol 3-phosphate => PGP(a-13:0/i-13:0) + Cytidine monophosphate; enzyme: CDP-diacylglycerol--glycerol-3-phosphate 3-phosphatidyltransferase, mitochondrial

Proteins:
Glycerol-3-phosphate dehydrogenase [NAD(+)], cytoplasmic (GPD1, Q5EA88); Glycerol-3-phosphate dehydrogenase [NAD(+)], cytoplasmic (GPD1, Q2HJE6); Phosphatidate cytidylyltransferase 2 (CDS2, A0JNC1); CDP-diacylglycerol--glycerol-3-phosphate 3-phosphatidyltransferase, mitochondrial (PGS1, Q2KJ28); Glycerol-3-phosphate acyltransferase; 1-Acyl-sn-glycerol-3-phosphate acyltransferase epsilon; Phosphatidylglycerophosphatase and protein-tyrosine phosphatase 1; Cardiolipin synthase

Genes in the diagram:
GPAM, AGPAT4, PTPMT1, CRLS1

Metabolites:
Anteisotridecanoyl-CoA; CDP-DG(a-13:0/i-13:0); CDP-DG(a-15:0/i-12:0); Coenzyme A; Cytidine monophosphate; Cytidine triphosphate; Dihydroxyacetone phosphate; Glycerol 3-phosphate; Hydrogen Ion; Isotridecanoyl-CoA; LysoPA(a-13:0/0:0); NAD; NADH; PA(a-13:0/i-13:0); PG(16:0/16:0); PGP(a-13:0/i-13:0); Phosphate; Pyrophosphate; Water